A KEGG organism pathway
Organism: Methylobacterium sp. CLZ (Prokaryotes > Bacteria > Alphaproteobacteria > Methylobacterium)
The steps and any description are KEGG's general ones. This genome's genes are matched to them by orthology.
Only part of this genome's gene assignments is listed here.

## Reaction sequence 1 (genes listed for only part of it)
1. D-Erythrose 4-phosphate <=> 4-Phospho-D-erythronate. Reaction R01825.
2. 4-Phospho-D-erythronate <=> 2-Oxo-3-hydroxy-4-phosphobutanoate. Reaction R04210.
3. 2-Oxo-3-hydroxy-4-phosphobutanoate <=> O-Phospho-4-hydroxy-L-threonine. O-Phospho-4-hydroxy-L-threonine + 2-Oxoglutarate <=> 2-Oxo-3-hydroxy-4-phosphobutanoate + L-Glutamate (R05085, EC 2.6.1.52). Catalysed by phosphoserine aminotransferase: CLZ_02830.
4. O-Phospho-4-hydroxy-L-threonine => 2-Amino-3-oxo-4-phosphonooxybutyrate. O-Phospho-4-hydroxy-L-threonine + NAD+ <=> 2-Amino-3-oxo-4-phosphonooxybutyrate + NADH + H+ (R05681, EC 1.1.1.262). Catalysed by 4-hydroxythreonine-4-phosphate dehydrogenase: pdxA (CLZ_17455).
5. 2-Amino-3-oxo-4-phosphonooxybutyrate => 3-Amino-2-oxopropyl phosphate. 2-Amino-3-oxo-4-phosphonooxybutyrate <=> 3-Amino-2-oxopropyl phosphate + CO2 (R07406, EC 1.1.1.262). Catalysed by 4-hydroxythreonine-4-phosphate dehydrogenase: pdxA.
6. 3-Amino-2-oxopropyl phosphate => Pyridoxine phosphate. 3-Amino-2-oxopropyl phosphate + 1-Deoxy-D-xylulose 5-phosphate <=> Pyridoxine phosphate + Orthophosphate + 2 H2O (R05838, EC 2.6.99.2). Catalysed by pyridoxine 5-phosphate synthase: CLZ_10270.
7. Pyridoxine phosphate => Pyridoxal phosphate. Pyridoxine phosphate + Oxygen <=> Hydrogen peroxide + Pyridoxal phosphate (R00278, EC 1.4.3.5). Catalysed by pyridoxamine 5'-phosphate oxidase: CLZ_21045, pdxH (CLZ_21240).

## Further reactions
* O-Phospho-4-hydroxy-L-threonine => 4-Hydroxy-L-threonine. O-Phospho-4-hydroxy-L-threonine + H2O <=> 4-Hydroxy-L-threonine + Orthophosphate (R05086, EC 4.2.3.1). Catalysed by threonine synthase: CLZ_15020.
* Pyridoxine <=> Pyridoxal. Pyridoxine + NADP+ <=> Pyridoxal + NADPH + H+ (R01708, EC 1.1.1.65). Catalysed by pyridoxine 4-dehydrogenase: CLZ_23535.
* Pyridoxal => Pyridoxal phosphate. ATP + Pyridoxal <=> ADP + Pyridoxal phosphate (R00174, EC 2.7.1.35). Catalysed by pyridoxine kinase: pdxY (CLZ_12130).
* Pyridoxine <=> Pyridoxal. Pyridoxine + Oxygen <=> Pyridoxal + Hydrogen peroxide (R01711, EC 1.4.3.5). Catalysed by pyridoxamine 5'-phosphate oxidase: CLZ_21045, pdxH.
* Pyridoxine => Pyridoxine phosphate. ATP + Pyridoxine <=> ADP + Pyridoxine phosphate (R01909, EC 2.7.1.35). Catalysed by pyridoxine kinase: pdxY.
* Pyridoxamine phosphate => Pyridoxal phosphate. Pyridoxamine phosphate + H2O + Oxygen <=> Pyridoxal phosphate + Ammonia + Hydrogen peroxide (R00277, EC 1.4.3.5). Catalysed by pyridoxamine 5'-phosphate oxidase: CLZ_21045, pdxH.
* Pyridoxamine <=> Pyridoxal. Pyridoxamine + H2O + Oxygen <=> Pyridoxal + Ammonia + Hydrogen peroxide (R01710, EC 1.4.3.5). Catalysed by pyridoxamine 5'-phosphate oxidase: CLZ_21045, pdxH.
* Pyridoxamine => Pyridoxamine phosphate. ATP + Pyridoxamine <=> ADP + Pyridoxamine phosphate (R02493, EC 2.7.1.35). Catalysed by pyridoxine kinase: pdxY.

This pathway is Vitamin B6 metabolism - Methylobacterium sp. CLZ.
KEGG pathway mecl00750
Class: Metabolism > Metabolism of cofactors and vitamins
